Novobiocin biosynthesis in Hydrogenobacter thermophilus (strain DSM 6534 / IAM 12695 / TK-6)
Subsystem of Path2Models BMID000000141267, a genome-scale metabolic model of Hydrogenobacter thermophilus (strain DSM 6534 / IAM 12695 / TK-6). It holds 2 reactions and 3 genes.
The model assigns no subsystems; reactions are grouped by the KEGG pathway of their KEGG reaction, so a group may be only a fragment of its pathway. Arrows are two-way because the pipeline did not curate directions.

1. L-tyrosine:2-oxoglutarate aminotransferase (MNXR32524_i), EC 2.6.1.1, 2.6.1.5, 2.6.1.57, 2.6.1.9
   2-oxoglutarate + L-tyrosine zwitterion <-> 3-(4-hydroxyphenyl)pyruvate + L-glutamate  (intracellular)
   Genes: HTH_0008 or HTH_1528

2. Prephenate:NAD+ oxidoreductase(decarboxylating) (MNXR4402_i), EC 1.3.1.12, 1.3.1.43, 1.3.1.52
   prephenate + NAD(+) <-> NADH(2-) + CO(2) + 3-(4-hydroxyphenyl)pyruvate  (intracellular)
   Genes: HTH_0664

Genes: HTH_0008, HTH_1528, HTH_0664